Methane metabolism in Salmonella enterica subsp enterica serovar Agona str 43 E 09
Subsystem of AGORA2 Salmonella enterica subsp enterica serovar Agona str 43 E 09, a genome-scale metabolic model of Salmonella enterica subsp enterica serovar Agona str 43 E 09, version 2.01. It holds 5 reactions and 6 genes.

1. 6-phospho-3-hexuloisomerase, EC 5.3.1.27
   D-arabino-6-Phospho-hex-3-ulose <=> D-Fructose 6-phosphate  (cytosol)
   Genes: SA43_RS13070 or (WP_001149561.1 or SA43_RS14450)
   MetaNetX MNXR85335

2. alpha,beta-Dihydroxyethyl-TPP:formaldehyde glycolaldehydetransferase
   alpha,beta-Dihydroxyethyl-ThDP + formaldehyde <=> glycerone + H+ + Thiamine diphosphate  (cytosol)
   Genes: WP_000006778.1

3. D-Xylulose-5-phosphate:formaldehyde glycolaldehydetransferase
   formaldehyde + D-xylulose 5-phosphate(2-) <=> glycerone + Glyceraldehyde 3-phosphate  (cytosol)
   Genes: WP_000006778.1

4. formaldehyde dehydrogenase, EC 1.1.1, 1.1.1.284
   hydroxymethylglutathione + NAD+ <=> S-formylglutathionate(1-) + H+ + NADH  (cytosol)
   Genes: SA43_RS19025
   MetaNetX MNXR2062

5. S-(hydroxymethyl)glutathione:NADP+ oxidoreductase, EC 1.1.1.284
   S-(hydroxymethyl)glutathione(1-) + NADP+ <=> S-formylglutathionate(1-) + H+ + NADPH  (cytosol)
   Genes: WP_000646110.1 or SA43_RS19025
   MetaNetX MNXR8605

Genes: SA43_RS13070, WP_001149561.1, SA43_RS14450, WP_000006778.1, SA43_RS19025, WP_000646110.1